Chloroalkane and chloroalkene degradation in an organism or community that the file does not name
Subsystem of model_aferrooxidans_new (ruirnunes/MicrobialCommunity), a genome-scale metabolic model of an organism or community that the file does not name. It holds 6 reactions and 1 gene.

1. cis-3-Chloro-2-propene-1-ol + NAD+ <=> cis-3-Chloroallyl aldehyde + NADH + H+ (R05234__in), EC 1.1.1.1
   cis-3-Chloro-2-propene-1-ol + NAD+ ⇌ H+ + NADH + cis-3-Chloroallyl aldehyde  (inside)
   Genes: ACU53234
   KEGG R05234

2. cis-3-Chloroallyl aldehyde + H2O <=> cis-3-Chloroacrylic acid + 2 H+ (R05238__in), EC 1.2.1.3
   H2O + cis-3-Chloroallyl aldehyde ⇌ 2 H+ + cis-3-Chloroacrylic acid  (inside)
   Genes: ACU53234
   KEGG R05238

3. trans-3-Chloro-2-propene-1-ol + NAD+ <=> trans-3-Chloroallyl aldehyde + NADH + H+ (R05233__in), EC 1.1.1.1
   trans-3-Chloro-2-propene-1-ol + NAD+ ⇌ H+ + trans-3-Chloroallyl aldehyde + NADH  (inside)
   Genes: ACU53234
   KEGG R05233

4. trans-3-Chloroallyl aldehyde + H2O <=> trans-3-Chloroacrylic acid + 2 H+ (R05237__in), EC 1.2.1.3
   H2O + trans-3-Chloroallyl aldehyde ⇌ 2 H+ + trans-3-Chloroacrylic acid  (inside)
   Genes: ACU53234
   KEGG R05237

5. Trichloroethanol <=> Chloral (R09149__in)
   Trichloroethanol ⇌ Chloral  (inside)
   KEGG R09149

6. Chloroacetaldehyde + NAD+ + H2O <=> Chloroacetic acid + NADH + H+ (R05286__in), EC 1.2.1.3
   H2O + NAD+ + Chloroacetaldehyde ⇌ H+ + NADH + Chloroacetic acid  (inside)
   Genes: ACU53234
   KEGG R05286